# Biotin metabolism - Streptococcus pyogenes MGAS2096 (serotype M12)
KEGG pathway spj00780
Organism: Streptococcus pyogenes MGAS2096 (serotype M12) (Prokaryotes > Bacteria > Bacilli > Streptococcus)
The steps and any description are KEGG's general ones. This genome's genes are matched to them by orthology.
Class: Metabolism > Metabolism of cofactors and vitamins

Biotin (vitamin H or vitamin B7) is the essential cofactor of biotin-dependent carboxylases, such as pyruvate carboxylase and acetyl-CoA carboxylase. Mammals cannot synthesize biotin, while in bacteria, fungi, and plants it is synthesized from pimelate thioester through different pathways. In E. coli and many organisms, pimelate thioester is derived from malonyl-ACP. The pathway starts with the methylation to malonyl-ACP methyl ester, followed by the fatty acid chain elongation cycle to form pimeloyl-ACP methyl ester, which is then demethylated to form pimeloyl-ACP. Pimeloyl-ACP is converted to biotin through the final four steps in the biotin bicyclic ring assembly, which are conserved among biotin-producing organisms. In B. subtilis, biotin is derived from pimeloyl-ACP formed by oxidative cleavage of long-chain acyl-ACPs. Some bacteria synthesize biotin from pimeloyl-CoA derived from pimelate. Biotin is covalently attached to biotin-dependent carboxylase by biotin protein ligase, also known as holocarboxylase synthase in mammals, to form an active holocarboxylase. After degradation of the biotinylated carboxylase into biocytin, it is further degraded by biotinidase to release free biotin, which is recycled in holocarboxylase synthesis. Biotin is catabolized by beta-oxidation of the valeric acid side chain or oxidation of sulfur in the heterocyclic ring.

Pimeloyl-ACP biosynthesis, BioC-BioH pathway, malonyl-ACP => pimeloyl-ACP (module M00572, partly present)
(1) Malonyl-[acyl-carrier protein] => Malonyl-[acp] methyl ester. Reaction R09543. No gene is listed for this step.
(2) Malonyl-[acp] methyl ester => 3-Ketoglutaryl-[acp] methyl ester. Malonyl-[acp] methyl ester + Malonyl-[acyl-carrier protein] <=> 3-Ketoglutaryl-[acp] methyl ester + CO2 + Acyl-carrier protein (R10115, EC 2.3.1.179). Catalysed by 3-oxoacyl-[acyl-carrier-protein] synthase II: fabF (MGAS2096_Spy1517).
(3) 3-Ketoglutaryl-[acp] methyl ester => 3-Hydroxyglutaryl-[acp] methyl ester. 3-Ketoglutaryl-[acp] methyl ester + NADPH + H+ <=> 3-Hydroxyglutaryl-[acp] methyl ester + NADP+ (R10116, EC 1.1.1.100). Catalysed by 3-oxoacyl-[acyl-carrier protein] reductase: MGAS2096_Spy0378, MGAS2096_Spy1518.
(4) 3-Hydroxyglutaryl-[acp] methyl ester => Enoylglutaryl-[acp] methyl ester. 3-Hydroxyglutaryl-[acp] methyl ester <=> Enoylglutaryl-[acp] methyl ester + H2O (R10117, EC 4.2.1.59). Catalysed by 3-hydroxyacyl-[acyl-carrier-protein] dehydratase: fabZ (MGAS2096_Spy1514).
(5) Enoylglutaryl-[acp] methyl ester => Glutaryl-[acp] methyl ester. Reaction R10118. No gene is listed for this step.
(6) Glutaryl-[acp] methyl ester => 3-Ketopimeloyl-[acp] methyl ester. Glutaryl-[acp] methyl ester + Malonyl-[acyl-carrier protein] <=> 3-Ketopimeloyl-[acp] methyl ester + CO2 + Acyl-carrier protein (R10119, EC 2.3.1.179). Catalysed by 3-oxoacyl-[acyl-carrier-protein] synthase II: fabF.
(7) 3-Ketopimeloyl-[acp] methyl ester => 3-Hydroxypimeloyl-[acp] methyl ester. 3-Ketopimeloyl-[acp] methyl ester + NADPH + H+ <=> 3-Hydroxypimeloyl-[acp] methyl ester + NADP+ (R10120, EC 1.1.1.100). Catalysed by 3-oxoacyl-[acyl-carrier protein] reductase: MGAS2096_Spy0378, MGAS2096_Spy1518.
(8) 3-Hydroxypimeloyl-[acp] methyl ester => Enoylpimeloyl-[acp] methyl ester. 3-Hydroxypimeloyl-[acp] methyl ester <=> Enoylpimeloyl-[acp] methyl ester + H2O (R10121, EC 4.2.1.59). Catalysed by 3-hydroxyacyl-[acyl-carrier-protein] dehydratase: fabZ.
(9) Enoylpimeloyl-[acp] methyl ester => Pimeloyl-[acyl-carrier protein] methyl ester. Reaction R10122. No gene is listed for this step.
(10) Pimeloyl-[acyl-carrier protein] methyl ester => Pimeloyl-[acyl-carrier protein]. Reaction R09725. No gene is listed for this step.

Further reactions
Biotin => Biotinyl-5'-AMP. ATP + Biotin <=> Diphosphate + Biotinyl-5'-AMP (R01074, EC 6.3.4.15). Catalysed by BirA family transcriptional regulator, biotin operon repressor / biotin---[acetyl-CoA-carboxylase] ligase: birA (MGAS2096_Spy1172).
Biotinyl-5'-AMP => Holo-[carboxylase]. Biotinyl-5'-AMP + Apo-[carboxylase] <=> AMP + Holo-[carboxylase] (R05145, EC 6.3.4.15). Catalysed by BirA family transcriptional regulator, biotin operon repressor / biotin---[acetyl-CoA-carboxylase] ligase: birA.
